Path2Models BMID000000141049: D-Alanine metabolism
Organism: Shewanella pealeana (strain ATCC 700345 / ANG-SQ1)
2 reactions and 6 genes.
The model assigns no subsystems; reactions are grouped by the KEGG pathway of their KEGG reaction, so a group may be only a fragment of its pathway. Arrows are two-way because the pipeline did not curate directions.

1. D-alanine:D-alanine ligase (ADP-forming) (MNXR614_i), EC 6.3.2.4
   H(+) + D-alanyl-D-alanine + ADP + phosphate ⇌ 2 D-alanine zwitterion + ATP  (intracellular)
   Genes: Spea_2422 or MetaCyc_GHG5_2549_MONOMER
   KEGG R01150

2. alanine racemase (MNXR626_i), EC 5.1.1.1
   D-alanine zwitterion ⇌ L-alanine zwitterion  (intracellular)
   Genes: Spea_3580 or MetaCyc_GHG5_551_MONOMER or MetaCyc_GHG5_1137_MONOMER or MetaCyc_GHG5_3750_MONOMER
   KEGG R00401